Pentose phosphate pathway in an organism or community that the file does not name
Subsystem of SRR9206252.asm1 (Gibbons-Lab/2021_microbiome_course_data), a genome-scale metabolic model of an organism or community that the file does not name. It holds 15 reactions and 17 genes.
The model file names no subsystems; reactions are grouped by the subsystem or pathway that their identifiers have in BiGG, VMH, KEGG or MetaCyc, so a group may be only a fragment of its pathway.

reaction | equation | compartment | EC | gene rule | PMID
G6PDH2r: Glucose 6-phosphate dehydrogenase | D-Glucose 6-phosphate + Nicotinamide adenine dinucleotide phosphate <-> 6-phospho-D-glucono-1,5-lactone + H+ + Nicotinamide adenine dinucleotide phosphate - reduced | cytosol | 1.1.1.363, 1.1.1.49 | k141_89_22 | -
PGL: 6-phosphogluconolactonase | 6-phospho-D-glucono-1,5-lactone + H2O -> 6-Phospho-D-gluconate + H+ | cytosol | 3.1.1.31 | k141_23_19 or k141_63_21 or k141_89_22 or k141_89_23 | -
EDD: 6-phosphogluconate dehydratase | 6-Phospho-D-gluconate -> 2-Dehydro-3-deoxy-D-gluconate 6-phosphate + H2O | cytosol | 4.2.1.12 | k141_100_92 | -
EDA: 2-dehydro-3-deoxy-phosphogluconate aldolase | 2-Dehydro-3-deoxy-D-gluconate 6-phosphate -> Glyceraldehyde 3-phosphate + Pyruvate | cytosol | 4.1.2.14, 4.1.2.55 | k141_65_22 | -
TALA: Transaldolase | Glyceraldehyde 3-phosphate + Sedoheptulose 7-phosphate <-> D-Erythrose 4-phosphate + D-Fructose 6-phosphate | cytosol | 2.2.1.2 | k141_158_66 | -
FBA3: Sedoheptulose 1,7-bisphosphate D-glyceraldehyde-3-phosphate-lyase | Sedoheptulose 1,7-bisphosphate <-> Dihydroxyacetone phosphate + D-Erythrose 4-phosphate | cytosol | 4.1.2.13 | k141_158_6 | -
TKT2: Transketolase | D-Erythrose 4-phosphate + D-Xylulose 5-phosphate <-> D-Fructose 6-phosphate + Glyceraldehyde 3-phosphate | cytosol | 2.2.1.1 | k141_36_88 | -
TKT1: Transketolase | Alpha-D-Ribose 5-phosphate + D-Xylulose 5-phosphate <-> Glyceraldehyde 3-phosphate + Sedoheptulose 7-phosphate | cytosol | 2.2.1.1 | k141_36_88 | -
PFK_3: Phosphofructokinase (s7p) | ATP + Sedoheptulose 7-phosphate -> ADP + H+ + Sedoheptulose 1,7-bisphosphate | cytosol | 2.7.1.11 | k141_100_108 or k141_142_7 | -
SBP: Sedoheptulose-bisphosphatase | H2O + Sedoheptulose 1,7-bisphosphate -> Phosphate + Sedoheptulose 7-phosphate | cytosol | 3.1.3.11, 3.1.3.37 | k141_89_14 | -
GND: Phosphogluconate dehydrogenase | 6-Phospho-D-gluconate + Nicotinamide adenine dinucleotide phosphate -> CO2 + Nicotinamide adenine dinucleotide phosphate - reduced + D-Ribulose 5-phosphate | cytosol | 1.1.1.351, 1.1.1.44 | k141_89_21 | -
RPE: Ribulose 5-phosphate 3-epimerase | D-Ribulose 5-phosphate <-> D-Xylulose 5-phosphate | cytosol | 5.1.3.1 | k141_156_6 | -
RPI: Ribose-5-phosphate isomerase | Alpha-D-Ribose 5-phosphate <-> D-Ribulose 5-phosphate | cytosol | 5.3.1.6 | k141_17_134 or k141_36_89 | -
G6PI: Glucose 6 phosphate isomerase | D-Glucose 6-phosphate <-> Beta D glucose 6 phosphate | cytosol | 5.1.3.15, 5.3.1.9 | k141_154_167 | -
G6PBDH: Beta-D-Glucose-6-phosphate NADP+ 1-oxoreductase | Beta D glucose 6 phosphate + Nicotinamide adenine dinucleotide phosphate -> 6-phospho-D-glucono-1,5-lactone + H+ + Nicotinamide adenine dinucleotide phosphate - reduced | cytosol | 1.1.1.363, 1.1.1.49 | k141_89_22 | -

Genes: k141_65_22, k141_100_92, k141_158_6, k141_89_22, k141_154_167, k141_89_21, k141_100_108, k141_142_7, k141_23_19, k141_63_21, k141_89_23, k141_156_6, k141_17_134, k141_36_89, k141_89_14, k141_158_66, k141_36_88